Naphthalene degradation in an organism or community that the file does not name
Subsystem of gapfilled_cpd00557_c0 (C-CoMP-STC/GEM-mit1002), a genome-scale metabolic model of an organism or community that the file does not name. It holds 3 reactions.
The model file names no subsystems; reactions are grouped by the subsystem or pathway that their identifiers have in BiGG, VMH, KEGG or MetaCyc, so a group may be only a fragment of its pathway.

- H2O + NAD + Salicylaldehyde <-> NADH + 2 H+ + SALC in the cytosol. salicylaldehyde:NAD+ oxidoreductase (EC 1.2.1.-, 1.2.1.65), no gene assigned.
- NADH + O2 + H+ + Naphthalene -> NAD + cis-1,2-Dihydronaphthalene-1,2-diol in the cytosol. naphthalene,NADH:oxygen oxidoreductase (1,2-hydroxylating) (EC 1.14.12.12), no gene assigned.
- NAD + cis-1,2-Dihydronaphthalene-1,2-diol -> NADH + H+ + 1,2-Naphthalenediol in the cytosol. cis-1,2-dihydronaphthalene-1,2-diol:NAD+ 1,2-oxidoreductase (EC 1.3.1.29), no gene assigned.